Reactions with no subsystem in Finegoldia magna ATCC 29328
Subsystem of 334413.6 (emmamglass/PATHGENN), a genome-scale metabolic model of Finegoldia magna ATCC 29328. It holds 110 reactions and 108 genes.
Gene identifiers with a prefix, such as fma:FMG_0813, appear to be sequence matches in KEGG and can belong to other species.

1. tRNA-guanine:queuine tRNA-ribosyltransferase (rxn06485_c), EC 2.4.2.29
   Base Q + tRNA guanine <=> tRNA queuine + Guanine  (cytosol)
   Genes: fma:FMG_0813 or psf:PSE_3210

2. Pled (rxn26310_c), EC 2.7.7.65
   2 GTP <=> cdiGMP + 2 PPi + 2 H+  (cytosol)
   Genes: mbak:MSBR3_0584 or tjr:TherJR_1765 or top:TOPB45_0471 or rbs:RHODOSMS8_01342 or ppsc:EHS13_20670 or gtl:EP073_00665 or ddf:DEFDS_0225 or caby:Cabys_1654

3. N-Acetylmuramoyl-Ala amidohydrolase (rxn02875_c), EC 3.5.1.28
   N-Acetylmuramoyl-Ala + H2O <=> N-Acetyl-D-muramoate + L-Alanine  (cytosol)
   Genes: bon:A361_24915 or ssa:SSA_0257 or bacq:DOE78_17775 or bacq:DOE78_23035 or bso:BSNT_10197 or ctet:BN906_02294 or sang:SAIN_1206 or cth:Cthe_0605 or bpu:BPUM_3214 or bcy:Bcer98_3449 or dpm:FNV33_04275 or cbol:CGC65_22710 or dhd:Dhaf_4160 or ctyk:CTK_C04630 or roc:HF520_02550 or cpro:CPRO_03360 or ctyk:CTK_C04620 or bsu:BSU35620 or bon:A361_24900

4. Protein biosynthesis (protein_rxn)
   0.5 L-Alanine + 0.25 L-Arginine + 0.5 L-Asparagine + 0.5 L-Aspartate + 0.05 L-Cysteine + 0.25 L-Glutamine + 0.5 L-Glutamate + 0.5 Glycine + 0.05 L-Histidine + 0.5 L-Isoleucine + 0.5 L-Leucine + 0.5 L-Lysine + 0.25 L-Methionine + 0.5 L-Phenylalanine + 0.25 L-Proline + 0.5 L-Serine + 0.5 L-Threonine + 0.05 L-Tryptophan + 0.25 L-Tyrosine + 0.5 L-Valine + H2O + 20 ATP => Protein biosynthesis + 20 ADP + 20 Phosphate  (cytosol)

5. Biomass Reaction (biomass_GmPos)
   0.4 Protein biosynthesis + 0.15 RNA transcription + 0.05 DNA replication + 0.05 Lipid + 0.2 Cell Wall polymer + 0.2 Cofactor Pool + 20 H2O + 20 ATP => Biomass + 20 ADP + 20 Phosphate  (cytosol)

6. Protein Synthesis C (rxn31601_c)
   1.527 L-Glutamate + 0.044 Glycine + 1.153 L-Alanine + 5.7e-05 L-Lysine + 0.414 L-Aspartate + 0.096 L-Arginine + 0.612 L-Serine + 0.123 L-Methionine + 0.004 L-Tryptophan + 0.313 L-Phenylalanine + 0.244 L-Tyrosine + 1.509 L-Leucine + 0.091 L-Histidine + 0.762 L-Proline + 0.249 L-Valine + 0.175 L-Threonine + 0.464 L-Isoleucine + 0.031 L-Cystine <=> Protein  (cytosol)

7. rxn05787 (rxn05787_c)
   Protein <=> L-Glutamyl-tRNA-Glu  (cytosol)

8. L Glutamate Trna Glu Ligase Amp Forming (rxn31475_c)
   33 ATP + 26 L-Glutamate + 12 tRNA-Glu <=> 22 PPi + 43 AMP + 39 H+ + 6 L-Glutamyl-tRNA-Glu  (cytosol)

9. Ubiquitin Thiolesterase Otubain-Like Protein (rxn06646_c), EC 3.4.-.-
   N6,N6,N6-Trimethyl-L-lysine + Protein <=> Protein N6,N6,N6-trimethyl-L-lysine + H2O  (cytosol)

10. Protein synthesis (B. subtilis) (rxn05296_c)
   0.4928 L-Glutamate + 0.7723 Glycine + 0.5051 L-Alanine + 0.6114 L-Lysine + 0.2801 L-Aspartate + 0.3653 L-Arginine + 0.4928 L-Glutamine + 0.4091 L-Serine + 0.2145 L-Methionine + 0.1028 L-Tryptophan + 0.3329 L-Phenylalanine + 0.2097 L-Tyrosine + 0.1073 L-Cysteine + 0.6555 L-Leucine + 0.1546 L-Histidine + 0.3041 L-Proline + 0.2801 L-Asparagine + 0.5807 L-Valine + 0.3526 L-Threonine + 0.5107 L-Isoleucine <=> Protein  (cytosol)

11. Glycodeoxycholate amidohydrolase (rxn03094_c), EC 3.5.1.24
   Glycodeoxycholate + H2O <=> Deoxycholate + Glycine  (cytosol)
   Genes: cpe:CPE0709

12. tRNA uridine 5-carboxymethylaminomethyl modification (rxn14208_c)
   Glycine + 5-Formyltetrahydrofolate + tRNA containing s2U + AH2 <=> tRNA containing cnm5s2U + H2O + Tetrahydrofolate + A  (cytosol)
   Genes: thp:BG95_07455 or fma:FMG_1624 or fma:FMG_1623 or tma:TM0267 or cpb:Cphamn1_0248 or mbah:HYN46_16595 or ctyk:CTK_C30570 or ocy:OSSY52_14560 or cli:Clim_2373 or mcp:MCAP_0819

13. Cyclohexa 1 5 Diene 1 Carbonyl Coa Acceptor Oxidoreductase Aromatizing Atp Forming (rxn31432_c)
   Benzoyl-CoA + AH2 + 2 H2O + 2 ATP <=> Cyclohexa-1,5-dienecarbonyl-CoA + A + 2 Phosphate  (cytosol)
   Genes: gac:GACE_0796 or dwd:DSCW_52390 or dgi:Desgi_1430

14. lycopene beta cyclase (LYC) (rxn31246_c), EC 1.14.-.-
   gamma-Carotene + H+ + AH2 <=> beta-Carotene + A  (cytosol)
   Genes: ava:Ava_4521

15. Butanoyl Coa Acceptor 2 3 Oxidoreductase (rxn31413_c), EC 1.3.8.1
   Butyryl-CoA + A <=> Crotonyl-CoA + AH2  (cytosol)
   Genes: gha:NCTC10459_00681

16. Nadph:Acceptor Oxidoreductase (rxn05797_c), EC 1.6.99.1
   NADPH + H+ + A <=> NADP + AH2  (cytosol)
   Genes: fma:FMG_1365

17. Taurodeoxycholate amidohydrolase (rxn03095_c), EC 3.5.1.24
   Taurodeoxycholate + H2O <=> Taurine + Deoxycholate  (cytosol)
   Genes: cpe:CPE0709

18. (FeFe)-hydrogenase (rxn35454_c), EC 1.12.7.2, 1.12.99.-
   2 H+ + 2 Reducedferredoxin <=> H2 + 2 Oxidizedferredoxin  (cytosol)
   Genes: rhc:RGUI_3846

19. rxn41598_c, EC 1.18.6.2
   N2 + 12 Reduced-ferredoxins + 40 H2O + 40 ATP <=> 12 Oxidized-ferredoxins + 40 ADP + 40 Phosphate + 2 NH3 + 26 H+ + 3 H2  (cytosol)

20. (Deoxyribonucleotide)n:5'-phospho-(deoxyribonucleotide)m ligase (AMP-forming) (rxn15042_c), EC 6.5.1.1
   DNA 5'-phosphate + ATP <=> DNA + PPi + AMP  (cytosol)
   Genes: ppsy:AOC04_12150

21. (Deoxyribonucleotide)n:5'-phospho-(deoxyribonucleotide)m ligase (AMP-forming, NMN-forming) (rxn15043_c), EC 6.5.1.2
   NAD + DNA 5'-phosphate <=> AMP + Nicotinamide ribonucleotide + DNA  (cytosol)
   Genes: rum:CK1_05510 or eex:EZJ17_02505 or mmy:MSC_0764 or rmc:RMONA_03735 or fma:FMG_0569

22. Starch Synthase (rxn31314_c), EC 2.4.1.21
   ADPglucose <=> ADP + Amylose  (cytosol)
   Genes: fma:FMG_1036 or tki:TKV_c02260

23. 1,4-alpha-glucan branching enzyme / starch branching enzyme class II (SBE2-1) (rxn31229_c), EC 2.4.1.18
   2 Amylose <=> Starch  (cytosol)
   Genes: fma:FMG_1039

24. [matodextrin has been excluded, C unbalanced]beta-amylase (BMY1) / 1,4-alpha-D-glucan maltohydrolase (rxn34305_c), EC 3.2.1.2
   H2O + Starch <=> Maltose  (cytosol)
   Genes: fma:FMG_0394 or ruj:E5Z56_01315

25. Alpha-Amylase, Amy3, Putative / 1,4-Alpha-D-Glucan Glucanohydrolase, Putative (rxn31228_c), EC 3.2.1.1
   Starch <=> Dextrin  (cytosol)
   Genes: fma:FMG_0394 or ruj:E5Z56_01315

26. Udp-Glucose:1,2-Diacyl-3-O-(Alpha-D-Glucopyranosyl)-Sn-Glycerol (1->2) Glucosyltransferase (rxn06869_c), EC 2.4.1.208
   1,2-Diacyl-3-O-(alpha-D-glucopyranosyl)-sn-glycerol + UDP-glucose <=> Glcalpha1->2Glcalpha1->3acyl2Gro + UDP  (cytosol)
   Genes: fma:FMG_0874

27. Purine-Nucleoside:Phosphate Ribosyltransferase (rxn01684_c), EC 2.4.2.1
   Purine + Ribose 1-phosphate => Nebularine + Phosphate  (cytosol)
   Genes: fma:FMG_0404 or apv:Apar_0977

28. ATP:N-acetyl-D-glucosamine 1-phosphotransferase (rxn15882_c), EC 2.7.1.162
   N-Acetyl-beta-D-glucosamine + ATP <=> 2-acetamido-2-deoxy-1-O-phosphonato-alpha-D-glucopyranose + ADP + H+  (cytosol)
   Genes: meso:BSQ44_05305 or pmz:HMPREF0659_A5818

29. [enzyme]-S-sulfanylcysteine:tRNA-uridine sulfurtransferase(ATP-hydrolysing) (rxn14132_c), EC 2.8.1.4
   tRNA uridine + C15812 + ATP <=> C15811 + tRNA containing s2U + PPi + AMP  (cytosol)
   Genes: fma:FMG_1586

30. 2-Propyn-1-al:NAD+ oxidoreductase (rxn32956_c), EC 1.2.1.3
   2-Propyn-1-al + H2O + NAD <=> Propynoate + NADH + 2 H+  (cytosol)
   Genes: fma:FMG_1327

31. 3alpha,7alpha-Dihydroxy-5beta-cholestan-26-al:NAD+ oxidoreductase (rxn33557_c), EC 1.2.1.3
   3alpha,7alpha-Dihydroxy-5beta-cholestan-26-al + H2O + NAD <=> 3alpha,7alpha-Dihydroxy-5beta-cholestanate + NADH + 2 H+  (cytosol)
   Genes: fma:FMG_1327

32. ATP:adenylylsulfate 3'-phosphotransferase (rxn03372_c), EC 2.7.1.25
   Adenylylselenate + ATP <=> 3'-Phosphoadenylylselenate + ADP + H+  (cytosol)
   Genes: nmv:NITMOv2_0338 or hhl:Halha_2370 or mup:A0256_17790 or ksc:CD178_02331 or gak:X907_0578 or pmob:HG718_01310 or brk:CWS35_01960

33. 3'(2'),5'-BISPHOSPHATE-NUCLEOTIDASE-RXN (rxn32810_c), EC 3.1.3.7
   Adenosine 3-5-bisphosphate + H2O => Phosphate + AMP  (cytosol)
   Genes: kst:KSMBR1_2007 or pdh:B9T62_09705 or fma:FMG_0765 or fma:FMG_0751 or cpat:CLPA_c20350 or dal:Dalk_2742

34. NADH:(quinone-acceptor) oxidoreductase (rxn06429_c), EC 1.6.5.2
   Vitamin K + NADH + H+ <=> Reduced Vitamin K + NAD  (cytosol)
   Genes: gbm:Gbem_3607 or dat:HRM2_16600

35. B-Galactosidase (rxn29965_c), EC 3.2.1.108, 3.2.1.23
   D-Glucose + Galactose => LACT + H2O  (cytosol)
   Genes: sgw:D7D53_05520

36. 4-(phosphonooxy)threonine:NAD oxidoreductase (rxn11663_c), EC 1.1.1.262
   NAD + 4-(Phosphonooxy)-threonine => NADH + CO2 + 3-Amino-2-oxopropyl phosphate  (cytosol)
   Genes: rhj:HZY79_12550

37. Dolichyl-Diphosphooligosaccharide:Protein-L-Asparagine Oligopolysaccharidotransferase (rxn06620_c), EC 2.4.1.119, 2.4.99.18
   Protein asparagine + Oligosaccharide-PP-Dol <=> Glycoprotein with the oligosaccharide chain attached by N-glycosyl linkage to protein L-asparagine + Dolichyl diphosphate  (cytosol)
   Genes: nga:Ngar_c06000

38. 2'-Deoxyribonucleoside Triphosphate:Oxydized-Thioredoxin 2'-Oxidoreductase (rxn06648_c), EC 1.17.4.2
   2'-Deoxyribonucleoside triphosphate + H2O + trdox <=> Ribonucleoside triphosphate + trdrd  (cytosol)
   Genes: cace:CACET_c36640

39. CTP: 2-C-Methyl-D-erythritol 4-phosphate cytidylyltransferase (rxn31708_c), EC 2.7.7.60
   PPi + 4--cytidine5-diphospho-2-C-methyl-D-erythritol => 2-C-methyl-D-erythritol4-phosphate + ADP + CTP  (cytosol)
   Genes: fma:FMG_1230

40. RNA transcription (rna_rxn)
   0.5 CTP + 0.5 UTP + 2 ATP + 0.5 GTP + H2O => RNA transcription + 2 ADP + 2 Phosphate + PPi  (cytosol)

41. Udp Glucose Nad 6 Oxidoreductase (rxn31394_c)
   H2O + NAD + UDP-glucose => UDPglucuronate + NADH + 4 H+  (cytosol)
   Genes: stb:SGPB_0823

42. cyanophycinase (rxn16568_c), EC 3.4.15.6
   2 [L-Asp(4-L-Arg)]n+1 + H2O <=> (2S)-2-{[(3S)-3-azaniumyl-3-carboxylatopropanoyl]amino}-5-{[azaniumyl(imino)methyl]amino}pentanoate + Cyanophycin  (cytosol)
   Genes: bsm:BSM4216_1179

43. Dihydrolipoamide Dehydrogenase (rxn38078_c), EC 1.8.1.4
   Dihydrolipoamide + NAD <=> Lipoamide + NADH + H+  (cytosol)
   Genes: fma:FMG_0466

44. UDP-glucose:ditrans,octacis-undecaprenyl-phosphate glucose phosphotransferase (rxn16485_c), EC 2.7.8.31
   (2Z,6Z,10Z,14Z,18Z,22Z,26Z,30Z,34E,38E)-3,7,11,15,19,23,27,31,35,39,43-undecamethyltetratetraconta-2,6,10,14,18,22,26,30,34,38,42-undecaen-1-yl phosphate + UDP-glucose <=> alpha-D-Glucopyranosyl-diphospho-ditrans,octacis-undecaprenol + UMP  (cytosol)
   Genes: hni:W911_04430

45. TECA4S (rxn10197_c)
   30 UDP-N-acetyl-D-galactosamine + H2O + 30 UDP-glucose <=> tcam + 30 UDP + 30 H+ + 30 UMP  (cytosol)

46. Minor Teichoic Acid Synthesis (N=30) (rxn05263_c)
   30 H2O + 30 UDP-glucose + 30 UDP-N-acetyl-D-galactosamine <=> tcam + 30 UDP + 60 H+ + 30 UMP  (cytosol)

47. Monocarboxylic acid amide amidohydrolase (rxn06522_c), EC 3.5.1.4
   Monocarboxylic acid amide + H2O <=> Carboxylic acid + NH3  (cytosol)
   Genes: vei:Veis_0353 or lagg:B0E33_10030

48. diphosphate:D-fructose-6-phosphate 1-phosphotransferase (rxn31651_c), EC 2.7.1.90
   PPi + D-fructose-6-phosphate => ADP + Phosphate + D-fructose-1,6-bisphosphate  (cytosol)
   Genes: fma:FMG_0486

49. Histidinol dehydrogenase (rxn28381_c), EC 1.1.1.23
   H2O + 2 NAD + L-Histidinol <=> 2 NADH + 3 H+ + L-Histidine  (cytosol)
   Genes: bcv:Bcav_2396

50. L-serine:tRNASec ligase (AMP-forming) (rxn31730_c), EC 6.1.1.11
   tRNA(Sec) + ATP + L-Serine <=> 2 ADP + PPi + AMP + L-Seryl-tRNA(Sec)  (cytosol)
   Genes: fma:FMG_0101

51. Atp:L-Selenomethione S-Adenosyltransferase (rxn03264_c), EC 2.5.1.6
   H2O + ATP + Selenomethionine <=> Se-Adenosylselenomethionine + Phosphate + PPi + H+  (cytosol)
   Genes: fma:FMG_1158

52. acyl-CoA:malonyl-CoA C-acyltransferase (decarboxylating, oxoacyl- (rxn05017_c), EC 2.3.1.161
   Dihydromonacolin L => 8 Malonyl-CoA + 11 NADPH + S-Adenosyl-L-methionine + Acetyl-CoA + 10 H+  (cytosol)

53. S-adenosyl-L-methionine:rRNA (guanine-N2-)-methyltransferase (rxn07214_c), EC 2.1.1.171, 2.1.1.172, 2.1.1.173
   rRNA + S-Adenosyl-L-methionine <=> rRNA containing N2-methylguanine + S-Adenosyl-homocysteine  (cytosol)
   Genes: mff:MFFC18_28560 or bhp:BHAMNSH16_04585 or fma:FMG_0676 or fnu:FN0907 or mif:Metin_1239

54. S-Adenosyl-L-methionine:tRNA (guanine-N1-)-methyltransferase (rxn11548_c)
   S-Adenosyl-L-methionine + tRNA guanine <=> tRNA containing N1-methylguanine + S-Adenosyl-homocysteine + H+  (cytosol)
   Genes: fma:FMG_0529

55. Octanoyl [Acp] Sulfur Sulfurtransferase (rxn31529_c)
   2 S + S-Adenosyl-L-methionine + Octanoyl-ACP <=> Lipoyl-ACP + L-Methionine + H+ + 5'-Deoxyadenosine  (cytosol)
   Genes: fma:FMG_1290

56. Protein N6 Octanoyl Lysine Sulfur Sulfurtransferase (rxn31528_c)
   Protein N6-(octanoyl)lysine + S-Adenosyl-L-methionine + 2 S <=> L-Methionine + H+ + 5'-Deoxyadenosine + Protein N6-(lipoyl)lysine  (cytosol)
   Genes: fma:FMG_1290

57. UNK2 (rxn10944_c)
   L-Glutamate + L-Methionine => L-Glutamine + 2 H+ + 4-methylthio 2-oxobutyrate  (cytosol)

58. Aminotransferase (rxn11204_c)
   4-methylthio 2-oxobutyrate + L-Tryptophan => L-Methionine + p-hydroxyphenylpyruvate  (cytosol)

59. Fatty acid oxidation (tetradecanoate) (rxn10105_c)
   6 NADH + PPi + AMP + 7 Acetyl-CoA + 7 H+ + 6 FADH2 => Myristic acid + 6 H2O + ATP + 6 NAD + 7 CoA + 6 FAD  (cytosol)

60. Lysophospholipase L1 (2-acylglycerophosphotidate, n-C14:0) (periplasm) (rxn08797_c), EC 3.1.1.5
   1-tetradecanoyl-sn-glycerol 3-phosphate + H2O <=> H+ + Glycerol-3-phosphate + Myristic acid  (cytosol)

61. acyl-ACP:sn-glycerol-3-phosphate 1-O-acyltransferase (rxn14401_c), EC 2.3.1.15
   Acyl-[acyl-carrier protein] + Glycerol-3-phosphate <=> ACP + 1-Acyl-sn-glycerol 3-phosphate  (cytosol)
   Genes: pzu:PHZ_c1660 or fma:FMG_0850 or fma:FMG_0853

62. acyl-ACP:1-acyl-sn-glycerol-3-phosphate 2-O-acyltransferase (rxn14402_c), EC 2.3.1.51
   1-Acyl-sn-glycerol 3-phosphate + Acyl-[acyl-carrier protein] <=> 1,2-diacyl-sn-glycerol 3-phosphate + ACP  (cytosol)
   Genes: fma:FMG_0827

63. glycoprotein-phosphatidylinositol phosphatidohydrolase (rxn07123_c), EC 3.1.4.50
   H2O <=> 1,2-diacyl-sn-glycerol 3-phosphate  (cytosol)

64. rxn42534_c
   SALC + ATP + ACP <=> PPi + AMP  (cytosol)

65. rxn45209_c
   ATP + ocdca + ACP <=> PPi + AMP  (cytosol)

66. rxn11303 (rxn11303_c)
   6 Malonyl-acyl-carrierprotein- + 12 NADPH + 12 H+ + Acyl-[acyl-carrier protein] <=> 6 H2O + 12 NADP + 6 CO2 + Myristoyl-ACP + 6 ACP  (cytosol)

67. glycerol-3-phosphate acyltransferase (C14:0) (rxn08547_c), EC 2.3.1.15
   Glycerol-3-phosphate + Myristoyl-ACP <=> ACP + 1-tetradecanoyl-sn-glycerol 3-phosphate  (cytosol)

68. rxn41040_c, EC 2.3.1.179, 2.3.1.41
   H+ + Malonyl-acyl-carrierprotein- + Acyl-[acyl-carrier protein] <=> CO2 + ACP  (cytosol)

69. myristoyl-glycerol-3-phosphate O-acyltransferase (rxn10203_c), EC 2.3.1.15
   Myristoyl-CoA + Glycerol-3-phosphate <=> CoA + 1-tetradecanoyl-sn-glycerol 3-phosphate  (cytosol)

70. Phospholipase A2 (phosphatidate, n-C14:0) (periplasm) (rxn09145_c), EC 3.1.1.4
   H2O + 1,2-ditetradecanoyl-sn-glycerol 3-phosphate <=> 2 H+ + Myristic acid + 1-tetradecanoyl-sn-glycerol 3-phosphate  (cytosol)

71. Phosphatidylglycerol synthase (n-C16:0) (rxn09111_c), EC 2.7.8.5
   Glycerol-3-phosphate + CDP-1,2-dihexadecanoylglycerol <=> Phosphatidylglycerophosphate dihexadecanoyl + CMP  (cytosol)

72. Lipid composition (lipid_rxn)
   0.005 Phosphatidylglycerophosphate ditetradecanoyl + 0.005 Phosphatidylglycerophosphate dihexadecanoyl + 0.005 Phosphatidylglycerol dioctadecanoyl + 0.005 Diglucosyl-1,2 dipalmitoylglycerol + 0.005 Diglucosyl-1,2 dimyristoylglycerol + 0.005 Monoglucosyl-1,2 dipalmitoylglycerol + 0.005 Monoglucosyl-1,2 dimyristoylglycerol => Lipid  (cytosol)

73. Phosphatidylglycerol synthase (n-C14:0) (rxn09109_c), EC 2.7.8.5
   CDP-1,2-ditetradecanoylglycerol + Glycerol-3-phosphate <=> Phosphatidylglycerophosphate ditetradecanoyl + CMP  (cytosol)

74. Cofactor Pool (cofactor_rxn)
   0.005 Mn2+ + 0.005 Ca2+ + 0.005 BIOT + 0.005 PAN + 0.005 Pyridoxol + 0.005 Folate + 0.005 Nicotinamide + 0.005 ABEE + 0.005 Riboflavin + 0.005 Thiamin + 0.005 Co2+ + 0.005 Mg + 0.005 Na+ + 0.005 Fe2+ + 0.005 K+ + 0.005 Cl- + 0.005 Acetyl-CoA + 0.0005 CoA + 0.0005 FAD + 0.005 NAD + 0.005 NADH + 0.005 NADP + 0.005 NADPH + 0.005 ATP + 0.005 ADP + 0.5 Phosphate + 0.005 PPi + 0.005 GTP + 0.005 GDP => Cofactor Pool  (cytosol)

75. fatty acid oxidation (octanoyl-CoA), peroxisomal (rxn09462_c)
   3 H2O + 3 NAD + 3 O2 + 3 CoA + Octanoyl-CoA <=> 3 NADH + 4 Acetyl-CoA + 3 H2O2 + 3 H+  (cytosol)

76. fatty acid oxidation (double bonds on even num. carbon), peroxisomal (rxn09472_c)
   6 H2O + 6 NAD + NADPH + 6 O2 + 6 CoA + Tetradecenoyl-CoA <=> 6 NADH + NADP + 7 Acetyl-CoA + 6 H2O2 + 6 H+  (cytosol)

77. Sodium Pump (rxn18910_c), EC 3.6.3.9, 7.2.2.l
   H2O [extracellular] + 2 K+ [extracellular] + 3 Na+ [extracellular] + ATP [cytosol] <=> 2 K+ [cytosol] + 3 Na+ [cytosol] + ADP [cytosol] + Phosphate [cytosol] + H+ [cytosol]

78. Biotin synthase (rxn12868_c)
   Dethiobiotin + H2O + ATP + 2 NAD + H2S => 2 NADH + PPi + AMP + 3 H+ + BIOT  (cytosol)

79. CDP diacylglycerol inositon 3-phosphatidyltransferase (rxn10737_c)
   CDP-1,2-dihexadecanoylglycerol + L-Inositol <=> 1-Phosphatidyl-myo-inositol + CMP + H+  (cytosol)

80. phospholipase C (rxn10633_c)
   H2O + 1-Phosphatidyl-myo-inositol <=> 1,2-Diacyl-sn-glycerol dihexadecanoyl + H+ + Inositol 1-phosphate  (cytosol)

81. palmitoyl-UDP-glucosyltransferase (monoglucosyl) (rxn10280_c)
   UDP-glucose + 1,2-Diacyl-sn-glycerol dihexadecanoyl <=> UDP + Monoglucosyl-1,2 dipalmitoylglycerol  (cytosol)

82. palmitoyl-UDP-glucosyltransferase (diglucosyl) (rxn10271_c)
   Monoglucosyl-1,2 dipalmitoylglycerol + UDP-glucose <=> Diglucosyl-1,2 dipalmitoylglycerol + UDP  (cytosol)

83. Sulfur:oxygen oxidoreductase (rxn33681_c), EC 1.13.11.18
   H2O + O2 + H2S => 2 H+ + Sulfite  (cytosol)

84. Peptidoglycan synthesis (peptidoglycan_rxn)
   Undecaprenyl-diphospho-N-acetylmuramoyl-(N-acetylglucosamine)-L-alanyl-gamma-D-glutamyl-L-lysyl-D-alanyl-D-alanine + Undecaprenyl-diphospho-N-acetylmuramoyl--N-acetylglucosamine-L-ala-D-glu-meso-2-6-diaminopimeloyl-D-ala-D-ala + 4 ATP + H2O => generic peptidoglycan (mass) + Bactoprenyl diphosphate + 0.5 D-Alanine + 4 ADP + 4 Phosphate  (cytosol)

85. Peptidoglycan Transpeptidase (Gram-Negative Bacteria) (rxn44297_c)
   2 [N-acetylglucosamine-N-acetylmuramoyl-L-alanyl-D-glutamyl-L-lysyl-D-alanyl-D-alanine]2 diphospho-undecaprenyl <=> D-Alanine + a peptidoglycan with D,D cross-links (meso-diaminopimelate containing)  (cytosol)

86. Peptidoglycan Glycosyltransferase (rxn26334_c), EC 2.4.1.129
   2 GlcNAc-(1->4)-MurNAc-pentapeptide-diphosphoundecaprenol <=> Bactoprenyl diphosphate + [N-acetylglucosamine-N-acetylmuramoyl-L-alanyl-D-glutamyl-L-lysyl-D-alanyl-D-alanine]2 diphospho-undecaprenyl  (cytosol)

87. peptidoglycan transpeptidase (Gtam-negative bacteria) (rxn21618_c), EC 3.4.16.4
   [N-acetylglucosamine-N-acetylmuramoyl-L-alanyl-D-glutamyl-L-lysyl-D-alanyl-D-alanine]2 diphospho-undecaprenyl + 2 H2O => a peptidoglycan with D,D cross-links (meso-diaminopimelate containing) + 2 D-Alanine + Bactoprenyl diphosphate  (cytosol)

88. Gram positive cell wall biosynthesis (GmPos_cellwall)
   0.05 Teichoic acid + 1.5 generic peptidoglycan (mass) => Cell Wall polymer  (cytosol)

89. myristoyl-UDP-glucosyltransferase (monoglucosyl) (rxn10281_c)
   1,2-Diacyl-sn-glycerol ditetradecanoyl + UDP-glucose <=> Monoglucosyl-1,2 dimyristoylglycerol + UDP  (cytosol)

90. myristoyl-UDP-glucosyltransferase (diglucosyl) (rxn10272_c)
   UDP-glucose + Monoglucosyl-1,2 dimyristoylglycerol <=> Diglucosyl-1,2 dimyristoylglycerol + UDP  (cytosol)

91. Phospholipase A2 (phosphatidylglycerol, n-C18:0) (periplasm) (rxn09163_c), EC 3.1.1.4
   Phosphatidylglycerol dioctadecanoyl + H2O <=> ocdca + 1-Acyl-sn-glycero-3-phosphoglycerol octadecanoyl + H+  (cytosol)

92. Lysophospholipase L1 (2-acylglycerophosphoglycerol, n-C18:0) (periplasm) (rxn08815_c), EC 3.1.1.5
   1-Acyl-sn-glycero-3-phosphoglycerol octadecanoyl + H2O <=> H+ + ocdca + Glycerophosphoglycerol  (cytosol)

93. rxn03784 (rxn03784_c), EC 1.14.13.-
   Styrene oxide + H2O + NADP => Styrene + NADPH + O2 + FAD + H+  (cytosol)

94. rxn48546_c, EC 1.8.1.19
   NADP + H2S <=> NADPH + H+  (cytosol)

95. 3-isopropylmalate dehydrogenase (rxn13022_c)
   NAD + 2-Isopropylmalate => NADH + CO2 + 4MOP  (cytosol)

96. pyridoxine 5'-phosphate oxidase (anaerboic (rxn09071_c)
   NAD + Pyridoxine phosphate <=> NADH + Pyridoxal phosphate + H+  (cytosol)

97. rxn11118 (rxn11118_c)
   2 L-Cysteine => 2 H+ + L-Cystine  (cytosol)

98. Myristicoyl-CoA desaturase (n-C14:0CoA -> n-C14:1CoA) (rxn09460_c)
   NADPH + O2 + 2 H+ + Myristoyl-CoA <=> Tetradecenoyl-CoA + 2 H2O + NADP  (cytosol)

99. CDP-Diacylglycerol pyrophostatase (n-C14:0) (rxn08200_c), EC 3.6.1.26
   CDP-1,2-ditetradecanoylglycerol + H2O <=> 1,2-ditetradecanoyl-sn-glycerol 3-phosphate + CMP + H+  (cytosol)

100. diacylglycerol kinase (n-C14:0) (rxn08295_c), EC 2.7.1.107
   ATP + 1,2-Diacyl-sn-glycerol ditetradecanoyl <=> ADP + 1,2-ditetradecanoyl-sn-glycerol 3-phosphate  (cytosol)

101. L-ornithine:2-oxoglutarate aminotransferase (rxn15055_c), EC 2.6.1.13
   2-Oxoglutarate + Ornithine => H2O + L-Glutamate + H+ + 1-Pyrroline-5-carboxylate  (cytosol)

102. R08125 (rxn15721_c), EC 3.5.-.-
   H2O + Fructoselysine 6-phosphate <=> L-Lysine + 6-O-phosphonato-alpha-D-glucopyranose  (cytosol)

103. L-lysine:[tRNA(Ile2)]-cytidine34 ligase (AMP-forming) (rxn16439_c), EC 6.3.4.19
   [tRNA(Ile2)]-cytidine34 + ATP + L-Lysine <=> [tRNA(Ile2)]-lysidine34 + H2O + PPi + AMP  (cytosol)
   Genes: fma:FMG_0996 or tsh:Tsac_0935

104. carboxymycobactin-synthesis (rxn13487_c)
   (R)-3-Hydroxybutanoate + Octanoyl-CoA + ATP + 2 NADP + 3 O2 + 2 L-Lysine + L-Serine + SALC <=> carboxymycobactin-T--R8-carbon--final-carbon-is-carboxyl-group + 5 H2O + 2 NADPH + ADP + Phosphate + CoA + CO2 + 4 H+  (cytosol)

105. carboxymycobactin-Fe3-unloading (rxn13440_c)
   iron-III--chelated-carboxymycobactin-T--R8-carbon--final-carbon-is-carboxyl-group <=> carboxymycobactin-T--R8-carbon--final-carbon-is-carboxyl-group + fe3  (cytosol)

106. Teichoic acid biosynthesis (teichoicacid_rxn)
   N-Acetyl-beta-D-mannosaminyl-1,4-N-acetyl-D- glucosaminyldiphosphoundecaprenol + CDPglycerol => CMP + Teichoic acid  (cytosol)

107. DNA replication (dna_rxn)
   dATP + 0.5 dCTP + TTP + 0.5 dGTP + 4 ATP + H2O => DNA replication + 4 ADP + 4 Phosphate + PPi  (cytosol)

108. rxn45871_c
   ADP + Phosphate + L-Glutamate5-semialdehyde => ATP + NADPH + L-Glutamate + H+  (cytosol)

109. 2-(S-Glutathionyl)acetyl chloride:glutathione R-transferase (rxn04897_c), EC 2.5.1.18
   GSH + 2-(S-Glutathionyl)acetyl chloride <=> 2-(S-Glutathionyl)acetyl glutathione  (cytosol)

110. rxn40643_c, EC 1.14.14.47
   4 O2 + 2 L-Arginine + 4 H+ + 3 Reduced-flavodoxins <=> 4 H2O + 2 Citrulline + 2 NO + 3 Oxidized-flavodoxins  (cytosol)